Glycolysis/gluconeogenesis in Escherichia coli TA124
Subsystem of AGORA2 Escherichia coli TA124, a genome-scale metabolic model of Escherichia coli TA124, version 2.01. It holds 33 reactions and 42 genes.

1. 6-phospho-beta-glucosidase, EC 3.2.1.86
   H2O + Salicin 6-phosphate => 2-(Hydroxymethyl)phenol + D-Glucose 6-phosphate  (cytosol)
   Genes: ESRG_RS03550 or ESRG_RS20480

2. alpha-D-Glucose 6-phosphate ketol-isomerase, EC 5.3.1.9
   D-Glucose 6-phosphate <=> beta-D-glucose 6-phosphate  (cytosol)
   Genes: ESRG_RS12480

3. beta-D-Glucose 6-phosphate ketol-isomerase, EC 5.3.1.9
   beta-D-glucose 6-phosphate <=> D-Fructose 6-phosphate  (cytosol)
   Genes: ESRG_RS12480

4. Phosphofructokinase, EC 2.7.1.11
   ATP + D-Fructose 6-phosphate => ADP + D-Fructose 1,6-bisphosphate + H+  (cytosol)
   Genes: 656435.3.2696_23.peg or 656435.3.3711_22.peg

5. Fructose-Bisphosphate Aldolase, EC 4.1.2.13
   D-Fructose 1,6-bisphosphate <=> Dihydroxyacetone phosphate + Glyceraldehyde 3-phosphate  (cytosol)
   Genes: 656435.3.1816_4.peg or 656435.3.375_5.peg

6. Triose-Phosphate Isomerase, EC 5.3.1.1
   Dihydroxyacetone phosphate <=> Glyceraldehyde 3-phosphate  (cytosol)
   Genes: 656435.3.3708_45.peg

7. Glyceraldehyde-3-Phosphate Dehydrogenase, EC 1.2.1.12, 1.2.1.59
   Glyceraldehyde 3-phosphate + NAD+ + phosphate <=> 3-Phospho-D-glyceroyl phosphate + H+ + NADH  (cytosol)
   Genes: 656435.3.4373_11.peg

8. Acylphosphatase, EC 3.6.1.7
   3-Phospho-D-glyceroyl phosphate + H2O => 3-Phospho-D-glycerate + H+ + phosphate  (cytosol)
   Genes: ESRG_RS17400

9. Phosphoglycerate Kinase, EC 2.7.2.3
   3-Phospho-D-glycerate + ATP <=> 3-Phospho-D-glyceroyl phosphate + ADP  (cytosol)
   Genes: 656435.3.374_30.peg

10. Phosphoglycerate Mutase, EC 5.4.2.1, 5.4.2.11, 5.4.2.12
   D-Glycerate 2-phosphate <=> 3-Phospho-D-glycerate  (cytosol)
   Genes: 656435.3.1552_33.peg or 656435.3.768_33.peg

11. Fructose-Bisphosphatase, EC 3.1.3.11
   D-Fructose 1,6-bisphosphate + H2O => D-Fructose 6-phosphate + phosphate  (cytosol)
   Genes: 656435.3.370_10.peg or 656435.3.3702_10.peg or 656435.3.4301_8.peg

12. Glucose-6-Phosphate Isomerase, EC 5.3.1.9
   D-Glucose 6-phosphate <=> D-Fructose 6-phosphate  (cytosol)
   Genes: 656435.3.2116_27.peg

13. phosphoglucomutase, EC 5.4.2.2
   beta D-Glucose 1-phosphate <=> beta-D-glucose 6-phosphate  (cytosol)
   Genes: ESRG_RS05715

14. Phosphoglucomutase, EC 5.4.2.2, 5.4.2.5, 5.4.2.8
   D-Glucose 1-phosphate <=> D-Glucose 6-phosphate  (cytosol)
   Genes: ESRG_RS06470

15. Salicin 6 phosphate glucohydrolase, EC 3.2.1.86
   H2O + Salicin 6-phosphate => 2-(Hydroxymethyl)phenol + beta-D-glucose 6-phosphate  (cytosol)
   Genes: ESRG_RS19575 or (ESRG_RS03550 or ESRG_RS20480)

16. Arbutin 6-phosphate glucohydrolase, EC 3.2.1.86
   Arbutin 6-phosphate + H2O => D-Glucose 6-phosphate + Hydroquinone  (cytosol)
   Genes: ESRG_RS03550 or ESRG_RS20480

17. Arbutin 6-phosphate glucohydrolase, EC 3.2.1.86
   Arbutin 6-phosphate + H2O => beta-D-glucose 6-phosphate + Hydroquinone  (cytosol)
   Genes: ESRG_RS19575 or (ESRG_RS20480 or ESRG_RS03550)

18. Acetyl Coenzyme A Synthetase, EC 6.2.1.1
   Acetate + ATP + CoA => Acetyl-CoA + AMP + Diphosphate  (cytosol)
   Genes: ESRG_RS12710

19. pyruvate dehydrogenase (dihydrolipoamide) reversible, EC 2.3.1.12
   S-Acetyldihydrolipoamide + CoA <=> Acetyl-CoA + dihydrolipoamide  (cytosol)
   Genes: ESRG_RS15640

20. pyruvate dehydrogenase (dihydrolipoamide dehydrogenase), EC 1.8.1.4
   dihydrolipoamide + NAD+ => H+ + lipoamide + NADH  (cytosol)
   Genes: ESRG_RS15645 or ESRG_RS15645 or ESRG_RS04390

21. alcohol dehydrogenase (ethanol), EC 1.1.1.1, 1.1.1.71
   Ethanol + NAD+ <=> Acetaldehyde + H+ + NADH  (cytosol)
   Genes: ESRG_RS03235 or ESRG_RS06540 or ESRG_RS04775 or ESRG_RS02005 or ESRG_RS05300 or ESRG_RS04270

22. 6-phospho-beta-glucosidase, EC 3.2.1.86
   6-Phospho-beta-D-glucosyl-(1,4)-D-glucose + H2O => D-Glucose 6-phosphate + D-glucose  (cytosol)
   Genes: ESRG_RS03550 or ESRG_RS20480

23. aldose 1-epimerase (glucose), reversible, EC 5.1.3.3
   beta D-glucose <=> D-glucose  (cytosol)
   Genes: ESRG_RS04790 or ESRG_RS18720

24. Hexokinase (D-Glucose:ATP), EC 2.7.1.1, 2.7.1.2
   ATP + D-glucose => ADP + D-Glucose 6-phosphate + H+  (cytosol)
   Genes: ESRG_RS08480

25. Enolase, EC 4.2.1.11
   D-Glycerate 2-phosphate <=> H2O + Phosphoenolpyruvate  (cytosol)
   Genes: 656435.3.535_3.peg

26. Pyruvate Kinase, EC 2.7.1.40
   ADP + H+ + Phosphoenolpyruvate => ATP + Pyruvate  (cytosol)
   Genes: 656435.3.2453_36.peg or 656435.3.2648_36.peg

27. L-Lactate Dehydrogenase, EC 1.1.1.27
   L-lactate + NAD+ <=> H+ + NADH + Pyruvate  (cytosol)
   Genes: ESRG_RS02690

28. phosphoenolpyruvate synthase, EC 2.7.9.2
   ATP + H2O + Pyruvate => AMP + 2 H+ + Phosphoenolpyruvate + phosphate  (cytosol)
   Genes: ESRG_RS09840

29. fructose-1-phosphate kinase, EC 2.7.1.56
   ATP + D-Fructose 1-phosphate => ADP + D-Fructose 1,6-bisphosphate + H+  (cytosol)
   Genes: ESRG_RS13580 and unknown gene

30. Glucose-1-phosphatase, irreversible
   D-Glucose 1-phosphate + H2O => D-glucose + phosphate  (cytosol)
   Genes: ESRG_RS17225

31. glucose-1-phosphate adenylyltransferase, EC 2.7.7.27
   ATP + D-Glucose 1-phosphate + H+ => ADP alpha-D-glucoside(2-) + Diphosphate  (cytosol)
   Genes: ESRG_RS08795 and unknown gene

32. ATPD-glucose 6-phosphotransferase, EC 2.7.1.1
   ATP + beta D-glucose => ADP + beta-D-glucose 6-phosphate + H+  (cytosol)
   Genes: ESRG_RS08480

33. Phosphofructokinase, EC 2.7.1.11
   ATP + D-Tagatose 6-phosphate => ADP + H+ + D-Tagatose 1,6-biphosphate  (cytosol)
   Genes: (ESRG_RS13580 and unknown gene) or ESRG_RS04985